HS_578T (SysBioChalmers/EnzymeConstrained_humanModels): Chondroitin sulfate degradation
Organism: Homo sapiens
40 reactions and 14 genes.

- chondroitin sulfate A (GalNAc4S-GlcA) proteoglycan + H2O => [protein]-L-serine + chondroitin sulfate A (GalNAc4S-GlcA), free chain in the lysosome. HMR_7501, no gene assigned.
- chondroitin sulfate A (GalNAc4S-GlcA), free chain + H2O => chondroitin sulfate A (GalNAc4S-GlcA), degradation product 1 + H+ + sulfate in the lysosome. HMR_7502 (EC 3.1.6.12), encoded by ARSB.
- chondroitin sulfate A (GalNAc4S-GlcA), degradation product 1 + H2O => chondroitin sulfate A (GalNAc4S-GlcA), degradation product 2 + N-acetylgalactosamine in the lysosome. HMR_7504 (EC 3.2.1.52), encoded by HEXB or HEXD or HEXA.
- chondroitin sulfate A (GalNAc4S-GlcA), degradation product 2 + H2O => chondroitin sulfate A (GalNAc4S-GlcA), degradation product 3 + glucuronate in the lysosome. HMR_7505 (EC 3.2.1.31), encoded by GUSB.
- chondroitin sulfate A (GalNAc4S-GlcA), degradation product 3 + H2O => chondroitin sulfate A (GalNAc4S-GlcA), degradation product 4 + H+ + sulfate in the lysosome. HMR_7506 (EC 3.1.6.12), encoded by ARSB.
- chondroitin sulfate A (GalNAc4S-GlcA), degradation product 4 + H2O => chondroitin sulfate A (GalNAc4S-GlcA), degradation product 5 + N-acetylgalactosamine in the lysosome. HMR_7507 (EC 3.2.1.35, 3.2.1.52), encoded by HEXB or HYAL2 or HYAL1 or HEXD or HYAL3 or HEXA.
- chondroitin sulfate A (GalNAc4S-GlcA), free chain + 2 H2O => chondroitin sulfate A (GalNAc4S-GlcA), degradation product 2 + H+ + N-acetylgalactosamine + sulfate in the lysosome. HMR_7503 (EC 3.2.1.35, 3.2.1.52), encoded by HEXB or HYAL2 or HYAL1 or HEXD or HYAL3 or HEXA.
- chondroitin sulfate B - dermatan sulfate (IdoA2S-GalNAc4S) proteoglycan + H2O => [protein]-L-serine + chondroitin sulfate B - dermatan sulfate (IdoA2S-GalNAc4S), free chain in the lysosome. HMR_7513, no gene assigned.
- chondroitin sulfate B - dermatan sulfate (IdoA2S-GalNAc4S), free chain + H2O => chondroitin sulfate B - dermatan sulfate (IdoA2S-GalNAc4S), degradation product 1 + H+ + sulfate in the lysosome. HMR_7514 (EC 3.1.6.12), encoded by ARSB.
- chondroitin sulfate B - dermatan sulfate (IdoA2S-GalNAc4S), degradation product 1 + H2O => chondroitin sulfate B - dermatan sulfate (IdoA2S-GalNAc4S), degradation product 2 + N-acetylgalactosamine in the lysosome. HMR_7516 (EC 3.2.1.52), encoded by HEXB or HEXD or HEXA.
- chondroitin sulfate B - dermatan sulfate (IdoA2S-GalNAc4S), degradation product 2 + H2O => chondroitin sulfate B - dermatan sulfate (IdoA2S-GalNAc4S), degradation product 3 + H+ + sulfate in the lysosome. HMR_7517 (EC 3.1.6.13), encoded by IDS.
- chondroitin sulfate B - dermatan sulfate (IdoA2S-GalNAc4S), degradation product 3 + H2O => chondroitin sulfate A (GalNAc4S-GlcA), degradation product 3 + L-iduronic acid in the lysosome. HMR_7518 (EC 3.2.1.76), encoded by IDUA.
- chondroitin sulfate B - dermatan sulfate (IdoA2S-GalNAc4S), free chain + 2 H2O => chondroitin sulfate B - dermatan sulfate (IdoA2S-GalNAc4S), degradation product 2 + H+ + N-acetylgalactosamine + sulfate in the lysosome. HMR_7515 (EC 3.2.1.35, 3.2.1.52), encoded by HEXB or HYAL2 or HYAL1 or HEXD or HYAL3 or HEXA.
- chondroitin sulfate C (GalNAc6S-GlcA) proteoglycan + H2O => [protein]-L-serine + chondroitin sulfate C (GalNAc6S-GlcA), free chain in the lysosome. HMR_7525, no gene assigned.
- chondroitin sulfate C (GalNAc6S-GlcA), free chain + H2O => chondroitin sulfate C (GalNAc6S-GlcA), degradation product 1 + H+ + sulfate in the lysosome. HMR_7526 (EC 3.1.6.4, 3.2.1.18, 3.2.1.23, 3.4.16.5), encoded by CTSA and GALNS and GLB1 and NEU1.
- chondroitin sulfate C (GalNAc6S-GlcA), degradation product 1 + H2O => chondroitin sulfate C (GalNAc6S-GlcA), degradation product 2 + N-acetylgalactosamine in the lysosome. HMR_7528 (EC 3.2.1.52), encoded by HEXB or HEXD or HEXA.
- chondroitin sulfate C (GalNAc6S-GlcA), degradation product 2 + H2O => chondroitin sulfate C (GalNAc6S-GlcA), degradation product 3 + glucuronate in the lysosome. HMR_7529 (EC 3.2.1.31), encoded by GUSB.
- chondroitin sulfate C (GalNAc6S-GlcA), degradation product 3 + H2O => chondroitin sulfate C (GalNAc6S-GlcA), degradation product 4 + H+ + sulfate in the lysosome. HMR_7530 (EC 3.1.6.4, 3.2.1.18, 3.2.1.23, 3.4.16.5), encoded by CTSA and GALNS and GLB1 and NEU1.
- chondroitin sulfate C (GalNAc6S-GlcA), degradation product 4 + H2O => chondroitin sulfate C (GalNAc6S-GlcA), degradation product 5 + N-acetylgalactosamine in the lysosome. HMR_7532 (EC 3.2.1.52), encoded by HEXB or HEXD or HEXA.
- chondroitin sulfate C (GalNAc6S-GlcA), degradation product 3 + 2 H2O => chondroitin sulfate C (GalNAc6S-GlcA), degradation product 5 + H+ + N-acetylgalactosamine + sulfate in the lysosome. HMR_7531 (EC 3.2.1.52), encoded by HEXB or HEXD or HEXA.
- chondroitin sulfate C (GalNAc6S-GlcA), free chain + 2 H2O => chondroitin sulfate C (GalNAc6S-GlcA), degradation product 2 + H+ + N-acetylgalactosamine + sulfate in the lysosome. HMR_7527 (EC 3.2.1.52), encoded by HEXB or HEXD or HEXA.
- chondroitin sulfate D (GlcNAc6S-GlcA2S) proteoglycan + H2O => [protein]-L-serine + chondroitin sulfate D (GlcNAc6S-GlcA2S), free chain in the lysosome. HMR_7541, no gene assigned.
- chondroitin sulfate D (GlcNAc6S-GlcA2S), free chain + H2O => chondroitin sulfate D (GlcNAc6S-GlcA2S), degradation product 1 + H+ + sulfate in the lysosome. HMR_7542 (EC 3.1.6.4, 3.2.1.18, 3.2.1.23, 3.4.16.5), encoded by CTSA and GALNS and GLB1 and NEU1.
- chondroitin sulfate D (GlcNAc6S-GlcA2S), degradation product 1 + H2O => chondroitin sulfate D (GlcNAc6S-GlcA2S), degradation product 2 + N-acetylgalactosamine in the lysosome. HMR_7544 (EC 3.2.1.52), encoded by HEXB or HEXD or HEXA.
- chondroitin sulfate D (GlcNAc6S-GlcA2S), degradation product 2 + H2O => chondroitin sulfate D (GlcNAc6S-GlcA2S), degradation product 3 + H+ + sulfate in the lysosome. HMR_7545, no gene assigned.
- chondroitin sulfate D (GlcNAc6S-GlcA2S), degradation product 3 + H2O => chondroitin sulfate D (GlcNAc6S-GlcA2S), degradation product 4 + glucuronate in the lysosome. HMR_7546 (EC 3.2.1.31), encoded by GUSB.
- chondroitin sulfate D (GlcNAc6S-GlcA2S), degradation product 4 + H2O => chondroitin sulfate D (GlcNAc6S-GlcA2S), degradation product 5 + H+ + sulfate in the lysosome. HMR_7547 (EC 3.1.6.4, 3.2.1.18, 3.2.1.23, 3.4.16.5), encoded by CTSA and GALNS and GLB1 and NEU1.
- chondroitin sulfate D (GlcNAc6S-GlcA2S), degradation product 5 + H2O => chondroitin sulfate D (GlcNAc6S-GlcA2S), degradation product 6 + N-acetylgalactosamine in the lysosome. HMR_7549 (EC 3.2.1.52), encoded by HEXB or HEXD or HEXA.
- chondroitin sulfate D (GlcNAc6S-GlcA2S), degradation product 4 + 2 H2O => chondroitin sulfate D (GlcNAc6S-GlcA2S), degradation product 6 + H+ + N-acetylgalactosamine + sulfate in the lysosome. HMR_7548 (EC 3.2.1.52), encoded by HEXB or HEXD or HEXA.
- chondroitin sulfate D (GlcNAc6S-GlcA2S), free chain + 2 H2O => chondroitin sulfate D (GlcNAc6S-GlcA2S), degradation product 2 + H+ + N-acetylgalactosamine + sulfate in the lysosome. HMR_7543 (EC 3.2.1.52), encoded by HEXB or HEXD or HEXA.
- chondroitin sulfate E (GalNAc4,6diS-GlcA) proteoglycan + H2O => [protein]-L-serine + chondroitin sulfate E (GalNAc4,6diS-GlcA), free chain in the lysosome. HMR_7557, no gene assigned.
- chondroitin sulfate E (GalNAc4,6diS-GlcA), free chain + H2O => chondroitin sulfate E (GalNAc4,6diS-GlcA), degradation product 1 + H+ + sulfate in the lysosome. HMR_7558 (EC 3.1.6.12), encoded by ARSB.
- chondroitin sulfate E (GalNAc4,6diS-GlcA), degradation product 1 + H2O => chondroitin sulfate E (GalNAc4,6diS-GlcA), degradation product 2 + H+ + sulfate in the lysosome. HMR_7560 (EC 3.1.6.4, 3.2.1.18, 3.2.1.23, 3.4.16.5), encoded by CTSA and GALNS and GLB1 and NEU1.
- chondroitin sulfate E (GalNAc4,6diS-GlcA), degradation product 2 + H2O => chondroitin sulfate E (GalNAc4,6diS-GlcA), degradation product 3 + N-acetylgalactosamine in the lysosome. HMR_7561 (EC 3.2.1.52), encoded by HEXB or HEXD or HEXA.
- chondroitin sulfate E (GalNAc4,6diS-GlcA), degradation product 3 + H2O => chondroitin sulfate E (GalNAc4,6diS-GlcA), degradation product 4 + glucuronate in the lysosome. HMR_7562 (EC 3.2.1.31), encoded by GUSB.
- chondroitin sulfate E (GalNAc4,6diS-GlcA), degradation product 4 + 3 H2O => chondroitin sulfate E (GalNAc4,6diS-GlcA), degradation product 7 + 2 H+ + N-acetylgalactosamine + 2 sulfate in the lysosome. HMR_7563 (EC 3.2.1.52), encoded by HEXB or HEXD or HEXA.
- chondroitin sulfate E (GalNAc4,6diS-GlcA), degradation product 4 + H2O => chondroitin sulfate E (GalNAc4,6diS-GlcA), degradation product 5 + H+ + sulfate in the lysosome. HMR_7564 (EC 3.1.6.12), encoded by ARSB.
- chondroitin sulfate E (GalNAc4,6diS-GlcA), degradation product 5 + H2O => chondroitin sulfate E (GalNAc4,6diS-GlcA), degradation product 6 + H+ + sulfate in the lysosome. HMR_7565 (EC 3.4.16.5, 3.2.1.35, 3.1.6.4, 3.2.1.23), encoded by CTSA or HYAL2 or HYAL1 or GALNS or GLB1 or HYAL3.
- chondroitin sulfate E (GalNAc4,6diS-GlcA), degradation product 6 + H2O => chondroitin sulfate E (GalNAc4,6diS-GlcA), degradation product 7 + N-acetylgalactosamine in the lysosome. HMR_7566 (EC 3.2.1.52), encoded by HEXB or HEXD or HEXA.
- chondroitin sulfate E (GalNAc4,6diS-GlcA), free chain + 3 H2O => chondroitin sulfate E (GalNAc4,6diS-GlcA), degradation product 3 + 2 H+ + N-acetylgalactosamine + 2 sulfate in the lysosome. HMR_7559 (EC 3.2.1.35, 3.2.1.52), encoded by HEXB or HYAL2 or HYAL1 or HEXD or HYAL3 or HEXA.